Tryptophan metabolism - Leptospira interrogans serovar Lai IPAV
KEGG pathway lie00380
Organism: Leptospira interrogans serovar Lai IPAV (Prokaryotes > Bacteria > Spirochaetota > Leptospira)
Projected from a reference pathway through KEGG orthologs, so not all of it need apply to this organism.
Class: Metabolism > Amino acid metabolism

[Reactions]
* 3-Hydroxyanthranilate => Cinnavalininate. 2 3-Hydroxyanthranilate + 4 Oxygen <=> Cinnavalininate + 2 Superoxide + 2 Hydrogen peroxide + 2 H+ (R02670, EC 1.11.1.6). Catalysed by catalase: katE (LIF_A1493).
* Indole-3-acetaldehyde => Indole-3-acetate. Indole-3-acetaldehyde + NAD+ + H2O <=> Indole-3-acetate + NADH + H+ (R02678, EC 1.2.1.3). Catalysed by aldehyde dehydrogenase (NAD+): putA (LIF_A0712).
* (Indol-3-yl)acetamide => Indole-3-acetate. (Indol-3-yl)acetamide + H2O <=> Indole-3-acetate + Ammonia (R03096, EC 3.5.1.4). Catalysed by amidase: gatA (LIF_A1072).
* 2-Oxoadipate => Glutaryl-CoA. 2-Oxoadipate + CoA + NAD+ <=> Glutaryl-CoA + CO2 + NADH + H+ (R01933, EC 1.2.1.-). Catalysed by dihydrolipoyl dehydrogenase: lpd (LIF_A0992), lpd (LIF_A2351); 2-oxoglutarate dehydrogenase E2 component (dihydrolipoamide succinyltransferase): aceF (LIF_A0991).
* Acetoacetyl-CoA => Acetyl-CoA. 2 Acetyl-CoA <=> CoA + Acetoacetyl-CoA (R00238, EC 2.3.1.9). Catalysed by acetyl-CoA C-acetyltransferase: paaJ (LIF_A2529), LIF_A3297.
* 5-Hydroxyindoleacetaldehyde => 5-Hydroxyindoleacetate. 5-Hydroxyindoleacetaldehyde + NAD+ + H2O <=> 5-Hydroxyindoleacetate + H+ + NADH (R04903, EC 1.2.1.3). Catalysed by aldehyde dehydrogenase (NAD+): putA.
